mono-trans, poly-cis decaprenyl phosphate biosynthesis in an organism or community that the file does not name
Subsystem of A_muciniphila_BAA835 (cumbof/muODE), a genome-scale metabolic model of an organism or community that the file does not name. It holds 3 reactions and 1 gene.

- Isopentenyldiphosphate <=> DMAPP in the cytosol. Isopentenyl-diphosphate delta3-delta2-isomerase (EC 5.3.3.2), no gene assigned. KEGG R01123; MetaNetX MNXR100796.
- Isopentenyldiphosphate + DMAPP <=> PPi + H+ + Geranyldiphosphate in the cytosol. Dimethylallyl-diphosphate:isopentenyl-diphosphate (EC 2.5.1.1), encoded by NC_010655_1_1266. KEGG R01658; MetaNetX MNXR97512.
- Isopentenyl phosphate <=> DMAP in the cytosol. Isopentenyl phosphate isomerase (EC 5.3.3.2), no gene assigned.